pinoresinol degradation in an organism or community that the file does not name
Subsystem of Faecimonas_sp017886705_corn_gapFilled_adapted (ParkinsonLab/Chicken_microbiome), a genome-scale metabolic model of an organism or community that the file does not name. It holds 5 reactions and 2 genes.

reaction | equation | compartment | EC | gene rule | PMID
rxn02141_c0: 3-oxoadipate:NAD+ oxidoreductase | H+ + NADH + Maleylacetate -> NAD + 3-Oxoadipate | cytosol | 1.3.1.32 | k141_131_7979_9397 | -
rxn02142_c0: 3-oxoadipate:NADP+ oxidoreductase | H+ + NADPH + Maleylacetate -> NADP + 3-Oxoadipate | cytosol | 1.3.1.32 | k141_131_7979_9397 | -
rxn03969_c0: vanillin:NAD oxidoreductase | H2O + NAD + Vanillin -> 2 H+ + NADH + Vanillate | cytosol | 1.2.1.67 | k141_131_7988_9412 | -
rxn12681_c0: Vanillin: NAD oxidoreductase (34dhbald) | H2O + NAD + Protocatechualdehyde <-> H+ + NADH + Protocatechuate | cytosol | 1.2.1.67 | k141_131_7988_9412 | -
rxn16086_c0: maleylacetate reductase | H+ + NADH + 5-Methylmaleylacetate -> NAD + 2-Methyl-3-oxoadipate | cytosol | 1.3.1.32 | k141_131_7979_9397 | -

Genes: k141_131_7979_9397, k141_131_7988_9412